AGORA 1.03 Alistipes putredinis DSM 17216: Thiamine metabolism
Organism: Alistipes putredinis DSM 17216
6 reactions and 7 genes.

1. hydroxymethylpyrimidine kinase (ATP), EC 2.7.1.49
   4-Amino-5-hydroxymethyl-2-methylpyrimidine + ATP -> 4-Amino-2-methyl-5-phosphomethylpyrimidine + ADP + proton  (cytosol)
   Genes: g.1522.peg.1023

2. phosphomethylpyrimidine kinase, EC 2.7.4.7
   4-Amino-2-methyl-5-phosphomethylpyrimidine + ATP -> 2-Methyl-4-amino-5-hydroxymethylpyrimidine diphosphate + ADP  (cytosol)
   Genes: g.1522.peg.1023

3. thiamine-phosphate diphosphorylase, EC 2.5.1.3
   2-Methyl-4-amino-5-hydroxymethylpyrimidine diphosphate + 4-Methyl-5-(2-phosphoethyl)-thiazole + proton -> Diphosphate + Thiamin monophosphate  (cytosol)
   Genes: g.1522.peg.1226

4. thiamine-phosphate kinase, EC 2.7.4.16
   ATP + Thiamin monophosphate -> ADP + Thiamine diphosphate  (cytosol)
   Genes: g.1522.peg.72 or g.1522.peg.2313

5. thiazole phosphate synthesis
   ATP + L-cysteine + 1-deoxy-D-xylulose 5-phosphate + L-tyrosine -> 4-Hydroxy-benzyl alcohol + 4-Methyl-5-(2-phosphoethyl)-thiazole + L-alanine + AMP + carbon dioxide + Water + proton + Diphosphate  (cytosol)
   Genes: g.1522.peg.1811 and g.1522.peg.1086 and unknown gene and g.1522.peg.1961 and unknown genes

6. thiamine kinase, EC 2.7.1.89
   ATP + Thiamin -> ADP + proton + Thiamin monophosphate  (cytosol)